Cardiolipin Biosynthesis CL(i-12:0/13:0/18:0/18:2(9Z,11Z)) (SMP0669541)

Organism: Rattus norvegicus
Category: Metabolite Pathway / Metabolic
Propagated by homology from SMP0227967

Description:
Cardiolipin (CL) is an important component of the inner mitochondrial membrane where it constitutes about 20% of the total lipid composition. It is essential for the optimal function of numerous enzymes that are involved in mitochondrial energy metabolism (Wikipedia). Cardiolipin biosynthesis occurs mainly in the mitochondria, but there also exists an alternative synthesis route for CDP-diacylglycerol that takes place in the endoplasmic reticulum. This second route may supplement this pathway. All membrane-localized enzymes are coloured dark green in the image. First, dihydroxyacetone phosphate (or glycerone phosphate) from glycolysis is used by the cytosolic enzyme glycerol-3-phosphate dehydrogenase [NAD(+)] to synthesize sn-glycerol 3-phosphate. Second, the mitochondrial outer membrane enzyme glycerol-3-phosphate acyltransferase esterifies an acyl-group to the sn-1 position of sn-glycerol 3-phosphate to form 1-acyl-sn-glycerol 3-phosphate (lysophosphatidic acid or LPA). Third, the enzyme 1-acyl-sn-glycerol-3-phosphate acyltransferase converts LPA into phosphatidic acid (PA or 1,2-diacyl-sn-glycerol 3-phosphate) by esterifying an acyl-group to the sn-2 position of the glycerol backbone. PA is then transferred to the inner mitochondrial membrane to continue cardiolipin synthesis. Fourth, magnesium-dependent phosphatidate cytidylyltransferase catalyzes the conversion of PA into CDP-diacylglycerol. Fifth, CDP-diacylglycerol--glycerol-3-phosphate 3-phosphatidyltransferase synthesizes phosphatidylglycerophosphate (PGP). Sixth, phosphatidylglycerophosphatase and protein-tyrosine phosphatase dephosphorylates PGP to form phosphatidylglycerol (PG). Last, cardiolipin synthase catalyzes the synthesis of cardiolipin by transferring a phosphatidyl group from a second CDP-diacylglycerol to PG. It requires a divalent metal cation cofactor.

References:
PMID 15057822, PMID 22673903, PMID 15489334, PMID 15632090